Peptidoglycan biosynthesis - Rippkaea orientalis PCC 8802
KEGG pathway cyh00550
Organism: Rippkaea orientalis PCC 8802 (Prokaryotes > Bacteria > Cyanobacteriota > Rippkaea)
The steps and any description are KEGG's general ones. This genome's genes are matched to them by orthology.
Class: Metabolism > Glycan biosynthesis and metabolism

[Reactions]
- UDP-N-acetyl-alpha-D-glucosamine => UDP-N-acetyl-3-(1-carboxyvinyl)-D-glucosamine. Phosphoenolpyruvate + UDP-N-acetyl-alpha-D-glucosamine <=> UDP-N-acetyl-3-(1-carboxyvinyl)-D-glucosamine + Orthophosphate (R00660, EC 2.5.1.7). Catalysed by UDP-N-acetylglucosamine 1-carboxyvinyltransferase: Cyan8802_3146.
- UDP-N-acetyl-3-(1-carboxyvinyl)-D-glucosamine => UDP-N-acetylmuramate. UDP-N-acetylmuramate + NAD+ <=> UDP-N-acetyl-3-(1-carboxyvinyl)-D-glucosamine + NADH + H+ (R03191, EC 1.3.1.98). Catalysed by UDP-N-acetylmuramate dehydrogenase: Cyan8802_3551.
- UDP-N-acetylmuramate => UDP-N-acetylmuramoyl-L-alanine. ATP + UDP-N-acetylmuramate + L-Alanine <=> ADP + Orthophosphate + UDP-N-acetylmuramoyl-L-alanine (R03193, EC 6.3.2.8). Catalysed by UDP-N-acetylmuramate--alanine ligase: Cyan8802_3550.
- UDP-N-acetylmuramoyl-L-alanine => UDP-N-acetylmuramoyl-L-alanyl-D-glutamate. ATP + UDP-N-acetylmuramoyl-L-alanine + D-Glutamate <=> ADP + Orthophosphate + UDP-N-acetylmuramoyl-L-alanyl-D-glutamate (R02783, EC 6.3.2.9). Catalysed by UDP-N-acetylmuramoylalanine--D-glutamate ligase: Cyan8802_3818.
- UDP-N-acetylmuramoyl-L-alanyl-gamma-D-glutamyl-L-lysine + D-Alanyl-D-alanine => UDPMurNAc(oyl-L-Ala-D-gamma-Glu-L-Lys-D-Ala-D-Ala). ATP + UDP-N-acetylmuramoyl-L-alanyl-gamma-D-glutamyl-L-lysine + D-Alanyl-D-alanine <=> ADP + Orthophosphate + UDPMurNAc(oyl-L-Ala-D-gamma-Glu-L-Lys-D-Ala-D-Ala) (R04573, EC 6.3.2.10). Catalysed by UDP-N-acetylmuramoyl-tripeptide--D-alanyl-D-alanine ligase: Cyan8802_2422.
- UDPMurNAc(oyl-L-Ala-D-gamma-Glu-L-Lys-D-Ala-D-Ala) + di-trans,poly-cis-Undecaprenyl phosphate => MurAc(oyl-L-Ala-D-gamma-Glu-L-Lys-D-Ala-D-Ala)-diphospho-undecaprenol. UDPMurNAc(oyl-L-Ala-D-gamma-Glu-L-Lys-D-Ala-D-Ala) + di-trans,poly-cis-Undecaprenyl phosphate <=> UMP + MurAc(oyl-L-Ala-D-gamma-Glu-L-Lys-D-Ala-D-Ala)-diphospho-undecaprenol (R05629, EC 2.7.8.13). Catalysed by phospho-N-acetylmuramoyl-pentapeptide-transferase: Cyan8802_4427.
- MurAc(oyl-L-Ala-D-gamma-Glu-L-Lys-D-Ala-D-Ala)-diphospho-undecaprenol => Undecaprenyl-diphospho-N-acetylmuramoyl-(N-acetylglucosamine)-L-alanyl-gamma-D-glutamyl-L-lysyl-D-alanyl-D-alanine. MurAc(oyl-L-Ala-D-gamma-Glu-L-Lys-D-Ala-D-Ala)-diphospho-undecaprenol + UDP-N-acetyl-alpha-D-glucosamine <=> Undecaprenyl-diphospho-N-acetylmuramoyl-(N-acetylglucosamine)-L-alanyl-gamma-D-glutamyl-L-lysyl-D-alanyl-D-alanine + UDP (R05662, EC 2.4.1.227). Catalysed by UDP-N-acetylglucosamine--N-acetylmuramyl-(pentapeptide) pyrophosphoryl-undecaprenol N-acetylglucosamine transferase: Cyan8802_4157.
- Undecaprenyl-diphospho-N-acetylmuramoyl-(N-acetylglucosamine)-L-alanyl-gamma-D-glutamyl-L-lysyl-D-alanyl-D-alanine => Undecaprenyl-diphospho-N-acetylmuramoyl-(N-acetylglucosamine)-L-alanyl-D-isoglutaminyl-L-lysyl-D-alanyl-D-alanine. ATP + Undecaprenyl-diphospho-N-acetylmuramoyl-(N-acetylglucosamine)-L-alanyl-gamma-D-glutamyl-L-lysyl-D-alanyl-D-alanine + Ammonia <=> ADP + Orthophosphate + Undecaprenyl-diphospho-N-acetylmuramoyl-(N-acetylglucosamine)-L-alanyl-D-isoglutaminyl-L-lysyl-D-alanyl-D-alanine (R05030, EC 6.3.5.13). Catalysed by lipid II isoglutaminyl synthase (glutamine-hydrolysing): Cyan8802_2170; lipid II isoglutaminyl synthase (glutamine-hydrolysing): Cyan8802_3012.
- UDP-N-acetylmuramoyl-L-alanyl-D-glutamate => UDP-N-acetylmuramoyl-L-alanyl-gamma-D-glutamyl-meso-2,6-diaminopimelate. ATP + UDP-N-acetylmuramoyl-L-alanyl-D-glutamate + meso-2,6-Diaminoheptanedioate <=> ADP + Orthophosphate + UDP-N-acetylmuramoyl-L-alanyl-gamma-D-glutamyl-meso-2,6-diaminopimelate (R02788, EC 6.3.2.13). Catalysed by UDP-N-acetylmuramoyl-L-alanyl-D-glutamate--2,6-diaminopimelate ligase: Cyan8802_0277.
- UDP-N-acetylmuramoyl-L-alanyl-gamma-D-glutamyl-meso-2,6-diaminopimelate + D-Alanyl-D-alanine => UDP-N-acetylmuramoyl-L-alanyl-D-glutamyl-6-carboxy-L-lysyl-D-alanyl-D-alanine. ATP + UDP-N-acetylmuramoyl-L-alanyl-gamma-D-glutamyl-meso-2,6-diaminopimelate + D-Alanyl-D-alanine <=> ADP + Orthophosphate + UDP-N-acetylmuramoyl-L-alanyl-D-glutamyl-6-carboxy-L-lysyl-D-alanyl-D-alanine (R04617, EC 6.3.2.10). Catalysed by UDP-N-acetylmuramoyl-tripeptide--D-alanyl-D-alanine ligase: Cyan8802_2422.
- UDP-N-acetylmuramoyl-L-alanyl-D-glutamyl-6-carboxy-L-lysyl-D-alanyl-D-alanine + di-trans,poly-cis-Undecaprenyl phosphate => Undecaprenyl-diphospho-N-acetylmuramoyl-L-alanyl-D-glutamyl-meso-2,6-diaminopimeloyl-D-alanyl-D-alanine. UDP-N-acetylmuramoyl-L-alanyl-D-glutamyl-6-carboxy-L-lysyl-D-alanyl-D-alanine + di-trans,poly-cis-Undecaprenyl phosphate <=> UMP + Undecaprenyl-diphospho-N-acetylmuramoyl-L-alanyl-D-glutamyl-meso-2,6-diaminopimeloyl-D-alanyl-D-alanine (R05630, EC 2.7.8.13). Catalysed by phospho-N-acetylmuramoyl-pentapeptide-transferase: Cyan8802_4427.
- Undecaprenyl-diphospho-N-acetylmuramoyl-L-alanyl-D-glutamyl-meso-2,6-diaminopimeloyl-D-alanyl-D-alanine => Undecaprenyl-diphospho-N-acetylmuramoyl-(N-acetylglucosamine)-L-alanyl-D-glutamyl-meso-2,6-diaminopimeloyl-D-alanyl-D-alanine. Undecaprenyl-diphospho-N-acetylmuramoyl-L-alanyl-D-glutamyl-meso-2,6-diaminopimeloyl-D-alanyl-D-alanine + UDP-N-acetyl-alpha-D-glucosamine <=> Undecaprenyl-diphospho-N-acetylmuramoyl-(N-acetylglucosamine)-L-alanyl-D-glutamyl-meso-2,6-diaminopimeloyl-D-alanyl-D-alanine + UDP (R05032, EC 2.4.1.227). Catalysed by UDP-N-acetylglucosamine--N-acetylmuramyl-(pentapeptide) pyrophosphoryl-undecaprenol N-acetylglucosamine transferase: Cyan8802_4157.
- UDP-N-acetyl-3-(1-carboxyvinyl)-D-glucosamine => UDP-N-acetylmuramate. UDP-N-acetylmuramate + NADP+ <=> UDP-N-acetyl-3-(1-carboxyvinyl)-D-glucosamine + NADPH + H+ (R03192, EC 1.3.1.98). Catalysed by UDP-N-acetylmuramate dehydrogenase: Cyan8802_3551.
- D-Alanine <=> D-Alanyl-D-alanine. ATP + 2 D-Alanine <=> ADP + Orthophosphate + D-Alanyl-D-alanine (R01150, EC 6.3.2.4). Catalysed by D-alanine-D-alanine ligase: Cyan8802_2763.
- trans,trans-Farnesyl diphosphate => di-trans,poly-cis-Undecaprenyl diphosphate. trans,trans-Farnesyl diphosphate + 8 Isopentenyl diphosphate <=> di-trans,poly-cis-Undecaprenyl diphosphate + 8 Diphosphate (R06447, EC 2.5.1.31). Catalysed by undecaprenyl diphosphate synthase: Cyan8802_0125.
- di-trans,poly-cis-Undecaprenyl diphosphate => di-trans,poly-cis-Undecaprenyl phosphate. di-trans,poly-cis-Undecaprenyl diphosphate + H2O <=> di-trans,poly-cis-Undecaprenyl phosphate + Orthophosphate (R05627, EC 3.6.1.27). Catalysed by undecaprenyl-diphosphatase: Cyan8802_3232.

[Other genes on the map]
- Cyan8802_1371: penicillin-binding protein, 1A family [K05366; EC 2.4.99.28, 3.4.16.4]
- Cyan8802_0568: penicillin-binding protein 2 [K05515; EC 3.4.16.4]
- Cyan8802_1199: Peptidoglycan glycosyltransferase [K03587; EC 3.4.16.4]
- Cyan8802_0897: peptidase S13 D-Ala-D-Ala carboxypeptidase C [K07259; EC 3.4.16.4, 3.4.21.-]
- Cyan8802_0413: D-alanyl-D-alanine carboxypeptidase/D-alanyl-D-alanine-endopeptidase [K07259; EC 3.4.16.4, 3.4.21.-]
- Cyan8802_3270: peptidase M15B and M15C DD-carboxypeptidase VanY/endolysin [K07260; EC 3.4.17.14]
